Serinicoccus-marinus (paromita98/RECONSTRUCTION-OF-GENOME-SCALE-METABOLIC-MODEL): PWY1
Organism: Serinicoccus marinus
4 reactions and 4 genes.

reaction | equation | compartment | EC | gene rule | PMID
Ferrocytochrome-c:oxygen oxidoreductase | 4 H+ + O2 + 4 Cytochrome c2+ → 2 H2O + 4 Cytochrome c3+ | cytosol | 1.9.3.1 | NZ_CP043808_1_1110641_1111429 and NZ_CP043808_1_1111501_1113207 | -
Ferrocytochrome c2:oxygen oxidoreductase | 8 H+ [cytosol] + O2 [cytosol] + 4 Ferrocytochrome c2 [cytosol] → 2 H2O [cytosol] + 4 H+ [extracellular space] + 4 Ferricytochrome c2 [cytosol] | several | 1.9.3.1 | NZ_CP043808_1_1110641_1111429 and NZ_CP043808_1_1111486_1113186 and NZ_CP043808_1_1116285_1116902 | -
cytochrome-c oxidase (H+/e- = 2) | 6 H+ [cytosol] + 0.5 O2 [cytosol] + 2 Cytochrome c2+ [cytosol] → H2O [cytosol] + 2 Cytochrome c3+ [cytosol] + 4 H+ [extracellular space] | several | 1.9.3.1 | NZ_CP043808_1_1110641_1111429 and NZ_CP043808_1_1111486_1113186 and NZ_CP043808_1_1116285_1116902 | -
cytochrome-c oxidase (2 protons translocated) | 4 H+ [cytosol] + 0.5 O2 [cytosol] + 2 Cytochrome c2+ [cytosol] → H2O [cytosol] + 2 Cytochrome c3+ [cytosol] + 2 H+ [extracellular space] | several | 1.9.3.1 | NZ_CP043808_1_1110641_1111429 and NZ_CP043808_1_1111486_1113186 and NZ_CP043808_1_1116285_1116902 | -